AGORA2 Clostridium difficile R20291: Aminosugar metabolism
Organism: Clostridium difficile R20291
12 reactions and 12 genes.

1. N-Acetylneuraminate lyase, EC 4.1.3.3
   N-acetylneuraminate => N-acetyl-D-mannosamine + Pyruvate  (cytosol)
   Genes: 645463.20.peg.2314

2. N-Acetyl-D-Mannosamine Kinase, EC 2.7.1.60
   N-acetyl-D-mannosamine + ATP => N-acetyl-D-mannosamine 6-phosphate(2-) + ADP + H+  (cytosol)
   Genes: 645463.20.peg.2310

3. N-acetylmannosamine 6-phosphate epimerase, EC 5.1.3.9
   N-acetyl-D-mannosamine 6-phosphate(2-) <=> N-acetyl-D-glucosamine 6-phosphate(2-)  (cytosol)
   Genes: 645463.20.peg.2315

4. N-Acetylglucosamine-6-Phosphate Deacetylase, EC 3.5.1.25
   N-acetyl-D-glucosamine 6-phosphate(2-) + H2O => Acetate + D-Glucosamine 6-phosphate  (cytosol)
   Genes: 645463.20.peg.3523 or 645463.20.peg.937

5. Glucosamine-6-Phosphate Deaminase, EC 3.5.99.6
   D-Glucosamine 6-phosphate + H2O => D-Fructose 6-phosphate + Ammonium  (cytosol)
   Genes: 645463.20.peg.938

6. Glutamine-Fructose-6-Phosphate Transaminase, EC 2.6.1.16
   D-Fructose 6-phosphate + L-glutamine => D-Glucosamine 6-phosphate + L-glutamate  (cytosol)
   Genes: 645463.3.133.peg or 645463.3.3329.peg

7. UDP-N-acetyl-D-glucosamine 2-epimerase (Hydrolysis), EC 3.2.1.183, 5.1.3.14, 5.1.3.7
   H2O + UDP-N-acetyl-alpha-D-glucosamine(2-) <=> N-acetyl-D-mannosamine + H+ + UDP  (cytosol)
   Genes: 645463.20.peg.962

8. UDP-N-Acetylglucosamine Diphosphorylase, EC 2.7.7.23
   N-Acetyl-D-glucosamine 1-phosphate + H+ + UTP => Diphosphate + UDP-N-acetyl-alpha-D-glucosamine(2-)  (cytosol)
   Genes: 645463.3.3557_5_4.peg

9. UDP-N-acetylglucosamine 2-epimerase, EC 5.1.3.14
   UDP-N-acetyl-alpha-D-glucosamine(2-) <=> UDP-N-acetyl-D-mannosamine  (cytosol)
   Genes: 645463.20.peg.962

10. beta-1,4-N-acetylmannosaminyltransferase, EC 2.4.1.187
   UDP-N-acetyl-D-mannosamine + Undecaprenyl diphospho N-acetyl-glucosamine <=> N-Acetyl-beta-D-mannosaminyl-1,4-N-acetyl-D- glucosaminyldiphosphoundecaprenol + H+ + UDP  (cytosol)

11. UDP-N-Acetylglucosamine 4-Epimerase, EC 5.1.3.7
   UDP-N-acetyl-alpha-D-glucosamine(2-) <=> UDP-N-acetyl-D-galactosamine(2-)  (cytosol)
   Genes: 645463.20.peg.2797

12. UDP-N-acetylglucosamine 1-carboxyvinyltransferase (EC 2.5.1.7)
   Phosphoenolpyruvate + UDP-N-acetyl-alpha-D-glucosamine(2-) <=> phosphate + UDP-N-acetyl-3-O-(1-carboxyvinyl)-D-glucosamine  (cytosol)
   Genes: 645463.20.peg.139